Histidine metabolism in Listeria seeligeri serovar 1/2b (strain ATCC 35967 / DSM 20751 / CIP 100100 / SLCC 3954)
Subsystem of Path2Models BMID000000141175, a genome-scale metabolic model of Listeria seeligeri serovar 1/2b (strain ATCC 35967 / DSM 20751 / CIP 100100 / SLCC 3954). It holds 10 reactions and 19 genes.
The model assigns no subsystems; reactions are grouped by the KEGG pathway of their KEGG reaction, so a group may be only a fragment of its pathway. Arrows are two-way because the pipeline did not curate directions.

- ATP + 5-phosphoribosyl diphosphate <=> diphosphate(3-) + 1-(5-phospho-D-ribosyl)-ATP in the intracellular. 1-(5-phospho-D-ribosyl)-ATP:diphosphate phospho-alpha-D-ribosyl-transferase (EC 2.4.2.17), encoded by hisG or LSE_RS02400 or MetaCyc_GI10_492_MONOMER.
- H(+) + diphosphate(3-) + 1-(5-phosphoribosyl)-5'-AMP <=> 1-(5-phospho-D-ribosyl)-ATP + H2O in the intracellular. Phosphoribosyl-ATP pyrophosphohydrolase (EC 3.6.1.31), encoded by hisE or MetaCyc_GI10_486_MONOMER.
- 3-(imidazol-4-yl)-2-oxopropyl phosphate(2-) + L-glutamate <=> L-histidinol phosphate(1-) + 2-oxoglutarate in the intracellular. 5-Amino-2-oxopentanoate:2-oxoglutarate aminotransferase (EC 2.6.1.9), encoded by hisC or MetaCyc_GI10_1962_MONOMER.
- L-histidinol(1+) + phosphate <=> L-histidinol phosphate(1-) + H2O in the intracellular. L-Histidinol-phosphate phosphohydrolase (EC 3.1.3.15), encoded by hisJ or MetaCyc_GI10_494_MONOMER.
- 3-(imidazol-4-yl)-2-oxopropyl phosphate(2-) + H2O <=> D-erythro-1-(imidazol-4-yl)glycerol 3-phosphate(2-) in the intracellular. D-erythro-1-(Imidazol-4-yl)glycerol 3-phosphate hydro-lyase (EC 4.2.1.19), encoded by hisB or MetaCyc_GI10_490_MONOMER.
- H(+) + D-erythro-1-(imidazol-4-yl)glycerol 3-phosphate(2-) + 5-amino-1-(5-phospho-D-ribosyl)imidazole-4-carboxamide(2-) + L-glutamate <=> 5-[(5-phospho-1-deoxy-D-ribulos-1-ylimino)methylamino]-1-(5-phospho-D-ribosyl)imidazole-4-carboxamide + L-glutamine zwitterion in the intracellular. R04558 (EC 2.4.2.-, 4.1.3.-), encoded by hisF or hisH or MetaCyc_GI10_487_MONOMER.
- 1-(5-phospho-D-ribosyl)-5-[(5-phospho-D-ribosylamino)methylideneamino]imidazole-4-carboxamide(4-) <=> 5-[(5-phospho-1-deoxy-D-ribulos-1-ylimino)methylamino]-1-(5-phospho-D-ribosyl)imidazole-4-carboxamide in the intracellular. N-(5'-Phospho-D-ribosylformimino)-5-amino-1- (5''-phospho-D-ribosyl)-4-imidazolecarboxamide ketol-isomerase (EC 5.3.1.16), encoded by hisA or MetaCyc_GI10_488_MONOMER.
- 1-(5-phospho-D-ribosyl)-5-[(5-phospho-D-ribosylamino)methylideneamino]imidazole-4-carboxamide(4-) <=> 1-(5-phosphoribosyl)-5'-AMP + H2O in the intracellular. 1-(5-phospho-D-ribosyl)-AMP 1,6-hydrolase (EC 3.5.4.19), encoded by hisI or MetaCyc_GI10_486_MONOMER.
- H2O + L-histidinal + NAD(+) <=> 2 H(+) + NADH(2-) + L-histidine zwitterion in the intracellular. L-histidinal:NAD+ oxidoreductase (EC 1.1.1.23), encoded by hisD or MetaCyc_GI10_491_MONOMER.
- H(+) + NADH(2-) + L-histidinal <=> L-histidinol(1+) + NAD(+) in the intracellular. L-Histidinol:NAD+ oxidoreductase (EC 1.1.1.23), encoded by hisD or MetaCyc_GI10_491_MONOMER.